Organism: Phascolarctobacterium succinatutens YIT 12067
Category: Metabolite Pathway / Metabolic
Propagated by homology from SMP0653487

## Description
The metabolism of 1-Acyl-sn-glycero-3-phosphoethanolamine compounds represents a tightly coordinated sequence of biosynthetic and degradative processes that connect lipid metabolism with central carbon pathways such as glycolysis. The pathway typically begins with the formation of glycerol 3-phosphate, generated through the NADPH-dependent reduction of dihydroxyacetone phosphate (DHAP) by glycerol-3-phosphate dehydrogenase, linking the lipid pathway to glycolytic intermediates. This glycerol 3-phosphate then serves as a foundational scaffold for phospholipid biosynthesis. In the first acylation step, glycerol-3-phosphate acyltransferase transfers an acyl group from a corresponding acyl-CoA (such as lauroyl-, myristoyl-, or palmitoyl-CoA) to the sn-1 position, producing a lysophosphatidic acid (LysoPA) species. A second acyl chain, typically unsaturated, is added at the sn-2 position by 1-acylglycerol-3-phosphate O-acyltransferase, forming a fully acylated phosphatidic acid (PA). This PA is then activated by CDP-diglyceride synthetase using cytidine triphosphate (CTP) to yield CDP-diacylglycerol (CDP-DG), a key intermediate in the biosynthesis of phospholipids. Through the action of phosphatidylserine synthase, L-serine is incorporated to form phosphatidylserine (PS), which is subsequently decarboxylated by phosphatidylserine decarboxylase to produce phosphatidylethanolamine (PE). This PE can then undergo N-acylation of its ethanolamine headgroup, catalyzed by phospholipase A1, which transfers an additional acyl group (often saturated) from an acyl-CoA to form 1-Acyl-sn-glycero-3-phosphoethanolamine (N-acyl-PE). At this point, the N-acyl-PE molecule may function as a membrane-associated signaling or structural lipid. However, it can also be routed back into central metabolism. Glycerophosphoryl diester phosphodiesterase hydrolyzes the compound to yield 1-acyl-sn-glycerol 3-phosphate, ethanolamine, and a proton. The liberated ethanolamine is further catabolized by ethanolamine ammonia-lyase, which converts it into acetaldehyde and ammonia. Acetaldehyde is then oxidized by acetaldehyde dehydrogenase in the presence of NAD⁺ and Coenzyme A to form acetyl-CoA, a core metabolic intermediate that feeds directly into the TCA cycle or glycolysis via the acetyl-CoA.

Pathway: 1-Acyl-sn-glycero-3-phosphoethanolamine (N-C16:0) metabolism (SMP0701102)